One subsystem of iCN718 strain model 470.3356, a genome-scale metabolic model of Acinetobacter baumannii strain 470.3356: 11 reactions and 18 genes.

1. Tryptophanyl-tRNA synthetase, EC 6.1.1.2
   ATP C10H12N5O13P3 + TRNA(Trp) + L-Tryptophan => AMP C10H12N5O7P + Diphosphate + L-Tryptophanyl-tRNA(Trp)  (cytosol)
   Genes: ABAYE0788

2. Amidase, EC 3.5.1.4
   H2O + Indole 3 acetamide C10H10N2O <=> Indole 3 acetate C10H8NO2 + Ammonium  (cytosol)
   Genes: ABAYE1700 or ABAYE2422

3. L-Formylkynurenine hydrolase, EC 3.7.1.3
   L Formylkynurenine C11H12N2O4 + H2O <=> L-Alanine + H+ + N-Formylanthranilate  (cytosol)
   Genes: ABAYE1599

4. Kynureninase, EC 3.7.1.3
   L Kynurenine C10H12N2O3 + H2O <=> L-Alanine + Anthranilate + H+  (cytosol)
   Genes: ABAYE1599

5. 3 Hydroxy L kynurenine hydrolase, EC 3.7.1.3
   H2O + 3 Hydroxy L kynurenine C10H12N2O4 <=> 3 Hydroxyanthranilate C7H7NO3 + L-Alanine  (cytosol)
   Genes: ABAYE1599

6. CTLSE
   2 3 Hydroxyanthranilate C7H7NO3 + 2 O2 => Cinnavalinante + 2 Hydrogen peroxide  (cytosol)
   Genes: ABAYE2270 or ABAYE2342 or ABAYE3366

7. Indole 3 pyruvate decarboxylase, EC 4.1.1.43, 4.1.1.74
   H+ + Indolepyruvate C11H8NO3 <=> CO2 + Indole 3 acetaldehyde C10H9NO  (cytosol)
   Genes: ABAYE1030

8. Aldehyde dehydrogenase (indole-3-acetaldehyde, NAD), EC 1.2.1.3
   H2O + Indole 3 acetaldehyde C10H9NO + Nicotinamide adenine dinucleotide => 2 H+ + Indole 3 acetate C10H8NO2 + Nicotinamide adenine dinucleotide - reduced  (cytosol)
   Genes: ABAYE1028 or ABAYE1460 or ABAYE2333 or ABAYE2837

9. Aldehyde dehydrogenase  indole 3 acetaldehyde  NADP, EC 1.2.1.5
   H2O + Indole 3 acetaldehyde C10H9NO + Nicotinamide adenine dinucleotide phosphate => 2 H+ + Indole 3 acetate C10H8NO2 + Nicotinamide adenine dinucleotide phosphate - reduced  (cytosol)
   Genes: ABAYE1028 or ABAYE1460 or ABAYE2333 or ABAYE2837

10. ODH2E
   2 Oxoadipate + Coenzyme A + Nicotinamide adenine dinucleotide => CO2 + Glutaryl-CoA mitochondria + Nicotinamide adenine dinucleotide - reduced  (cytosol)
   Genes: ABAYE0780

11. MTFF
   5-Methyltetrahydrofolate + 3-(2-Aminoethyl)-1H-indol-5-ol <=> 5-Formyltetrahydrofolate + H2O + 5-MeOT  (cytosol)
   Genes: ABAYE0624 or ABAYE2481 or ABAYE2566 or ABAYE2771 or ABAYE2871

Subsystem: Tryptophan metabolism